A KEGG organism pathway
Organism: Legionella pneumophila subsp. pneumophila HL06041035 (serogroup 1) (Prokaryotes > Bacteria > other Gammaproteobacteria > Legionella)
Genes are placed on KEGG's reference pathway by orthology. The organism may not use every step.

Reaction sequence 1:
(1) beta-D-Glucose 6-phosphate => D-Glucono-1,5-lactone 6-phosphate. beta-D-Glucose 6-phosphate + NADP+ <=> D-Glucono-1,5-lactone 6-phosphate + NADPH + H+ (R02736, EC 1.1.1.363, 1.1.1.49). Catalysed by glucose-6-phosphate 1-dehydrogenase: zwf (LPV_0517).
(2) D-Glucono-1,5-lactone 6-phosphate => 6-Phospho-D-gluconate. D-Glucono-1,5-lactone 6-phosphate + H2O <=> 6-Phospho-D-gluconate (R02035, EC 3.1.1.31). Catalysed by 6-phosphogluconolactonase: pgl (LPV_0518).
(3) 6-Phospho-D-gluconate => 2-Dehydro-3-deoxy-6-phospho-D-gluconate. 6-Phospho-D-gluconate <=> 2-Dehydro-3-deoxy-6-phospho-D-gluconate + H2O (R02036, EC 4.2.1.12). Catalysed by phosphogluconate dehydratase: edd (LPV_0519).
(4) 2-Dehydro-3-deoxy-6-phospho-D-gluconate <=> D-Glyceraldehyde 3-phosphate + Pyruvate (R05605, EC 4.1.2.14). Catalysed by 2-dehydro-3-deoxyphosphogluconate aldolase / (4S)-4-hydroxy-2-oxoglutarate aldolase: eda (LPV_0521), eda (LPV_1076).

Reaction sequence 2 (genes listed for only part of it):
(1) beta-D-Glucose 6-phosphate => D-Glucono-1,5-lactone 6-phosphate. Reaction R02736 (zwf), as in step 1 of reaction sequence 1. Alternatively: beta-D-Glucose 6-phosphate + NAD+ <=> D-Glucono-1,5-lactone 6-phosphate + NADH + H+ (R10907, EC 1.1.1.363). Catalysed by glucose-6-phosphate 1-dehydrogenase: zwf.
(2) D-Glucono-1,5-lactone 6-phosphate => 6-Phospho-D-gluconate. Reaction R02035 (pgl), as in step 2 of reaction sequence 1.
(3) 6-Phospho-D-gluconate => D-Ribulose 5-phosphate. Reaction R01528 or R10221. No gene is listed for this step.
(4) D-Ribulose 5-phosphate <=> D-Xylulose 5-phosphate (R01529, EC 5.1.3.1). Catalysed by ribulose-phosphate 3-epimerase: rpe (LPV_0785).
(5) From the product of step 3: D-Ribulose 5-phosphate <=> D-Ribose 5-phosphate. D-Ribose 5-phosphate <=> D-Ribulose 5-phosphate (R01056, EC 5.3.1.6). Catalysed by ribose 5-phosphate isomerase A: rpiA (LPV_0109).
(6) D-Ribose 5-phosphate + D-Xylulose 5-phosphate <=> Sedoheptulose 7-phosphate + D-Glyceraldehyde 3-phosphate. Sedoheptulose 7-phosphate + D-Glyceraldehyde 3-phosphate <=> D-Ribose 5-phosphate + D-Xylulose 5-phosphate (R01641, EC 2.2.1.1). Catalysed by transketolase: tkt (LPV_0157).
(7) Sedoheptulose 7-phosphate + D-Glyceraldehyde 3-phosphate <=> D-Erythrose 4-phosphate + D-Fructose 6-phosphate. Reaction R08575. No gene is listed for this step.
(8) D-Erythrose 4-phosphate + D-Xylulose 5-phosphate <=> D-Fructose 6-phosphate + D-Glyceraldehyde 3-phosphate. D-Fructose 6-phosphate + D-Glyceraldehyde 3-phosphate <=> D-Erythrose 4-phosphate + D-Xylulose 5-phosphate (R01067, EC 2.2.1.1). Catalysed by transketolase: tkt.
(9) D-Fructose 6-phosphate <=> alpha-D-Glucose 6-phosphate. alpha-D-Glucose 6-phosphate <=> D-Fructose 6-phosphate (R13199, EC 5.3.1.9). Catalysed by glucose-6-phosphate isomerase: gpi (LPV_0885).
(10) alpha-D-Glucose 6-phosphate <=> beta-D-Glucose 6-phosphate (R02739, EC 5.3.1.9). Catalysed by glucose-6-phosphate isomerase: gpi.

Further reactions:
D-Fructose 6-phosphate => D-Fructose 1,6-bisphosphate. ATP + D-Fructose 6-phosphate <=> ADP + D-Fructose 1,6-bisphosphate (R00756, EC 2.7.1.11). Catalysed by ATP-dependent phosphofructokinase / diphosphate-dependent phosphofructokinase: pfp (LPV_2187).
D-Fructose 1,6-bisphosphate <=> D-Glyceraldehyde 3-phosphate. D-Fructose 1,6-bisphosphate <=> Glycerone phosphate + D-Glyceraldehyde 3-phosphate (R01068, EC 4.1.2.13). Catalysed by fructose-bisphosphate aldolase, class I: alf (LPV_0572).
D-Ribose 5-phosphate <=> 5-Phospho-alpha-D-ribose 1-diphosphate. ATP + D-Ribose 5-phosphate <=> AMP + 5-Phospho-alpha-D-ribose 1-diphosphate (R01049, EC 2.7.6.1). Catalysed by ribose-phosphate pyrophosphokinase: prs (LPV_0652).
D-Fructose 6-phosphate <=> D-Fructose 1,6-bisphosphate. Diphosphate + D-Fructose 6-phosphate <=> Orthophosphate + D-Fructose 1,6-bisphosphate (R00764, EC 2.7.1.90). Catalysed by ATP-dependent phosphofructokinase / diphosphate-dependent phosphofructokinase: pfp.
alpha-D-Glucose 6-phosphate <=> beta-D-Fructose 6-phosphate (R02740, EC 5.3.1.9). Catalysed by glucose-6-phosphate isomerase: gpi.
alpha-D-Ribose 1-phosphate <=> D-Ribose 5-phosphate (R01057, EC 5.4.2.2, 5.4.2.7). Catalysed by phosphopentomutase: deoB (LPV_0755); phosphomannomutase / phosphoglucomutase: algC (LPV_2811).
2-Deoxy-D-ribose 1-phosphate <=> 2-Deoxy-D-ribose 5-phosphate (R02749, EC 5.4.2.7). Catalysed by phosphopentomutase: deoB.
2-Deoxy-D-ribose 5-phosphate <=> D-Glyceraldehyde 3-phosphate. 2-Deoxy-D-ribose 5-phosphate <=> D-Glyceraldehyde 3-phosphate + Acetaldehyde (R01066, EC 4.1.2.4). Catalysed by deoxyribose-phosphate aldolase: deoC (LPV_1552).

This pathway is Pentose phosphate pathway - Legionella pneumophila subsp. pneumophila HL06041035 (serogroup 1).
KEGG pathway lph00030
Class: Metabolism > Carbohydrate metabolism

Modules complete in this genome:
PRPP biosynthesis, ribose-5P => PRPP (M00005)
Entner-Doudoroff pathway, glucose-6P => glyceraldehyde-3P + pyruvate (M00008)
